Organism: Homo sapiens
Category: Metabolite Pathway / Metabolic

Steps
1. NADH + Dihydroxyacetone phosphate + Hydrogen Ion => NAD + Glycerol 3-phosphate; catalysed by Glycerol-3-phosphate dehydrogenase [NAD(+)], cytoplasmic (GPD1)
2. Eicosadienoyl-CoA + Glycerol 3-phosphate => Coenzyme A + LPA(20:2(11Z,14Z)/0:0); catalysed by Glycerol-3-phosphate acyltransferase 1, mitochondrial (GPAM)
3. Dihomo-gamma-Linolenoyl-CoA + LPA(20:2(11Z,14Z)/0:0) => Coenzyme A + PA(20:2(11Z,14Z)/20:3(8Z,11Z,14Z)); catalysed by 1-acyl-sn-glycerol-3-phosphate acyltransferase alpha (AGPAT1)
4. Water + PA(20:2(11Z,14Z)/20:3(8Z,11Z,14Z)) => DG(20:2(11Z,14Z)/20:3(8Z,11Z,14Z)/0:0) + Phosphate; catalysed by Phosphatidate phosphatase LPIN1 (LPIN1)
5. Clupanodonoyl-CoA + DG(20:2(11Z,14Z)/20:3(8Z,11Z,14Z)/0:0) => Coenzyme A + TG(20:2(11Z,14Z)/20:3(8Z,11Z,14Z)/22:5(7Z,10Z,13Z,16Z,19Z)); catalysed by Diacylglycerol O-acyltransferase 1 (DGAT1)

Linked pathways
Glycolysis via Dihydroxyacetone phosphate

Proteins
Glycerol-3-phosphate acyltransferase 1, mitochondrial (GPAM, Q9HCL2); Glycerol-3-phosphate dehydrogenase [NAD(+)], cytoplasmic (GPD1, P21695); 1-acyl-sn-glycerol-3-phosphate acyltransferase alpha (AGPAT1, Q99943); Diacylglycerol O-acyltransferase 1 (DGAT1, O75907); Phosphatidate phosphatase LPIN1 (LPIN1, Q14693)

Metabolites
Clupanodonoyl-CoA; Coenzyme A; DG(20:2(11Z,14Z)/20:3(8Z,11Z,14Z)/0:0); Dihomo-gamma-Linolenoyl-CoA; Dihydroxyacetone phosphate; Eicosadienoyl-CoA; Glycerol 3-phosphate; Hydrogen Ion; LPA(20:2(11Z,14Z)/0:0); NAD; NADH; PA(20:2(11Z,14Z)/20:3(8Z,11Z,14Z)); Phosphate; TG(20:2(11Z,14Z)/20:3(8Z,11Z,14Z)/22:5(7Z,10Z,13Z,16Z,19Z)); Water

Description
A triglyceride (TG, triacylglycerol, TAG, or triacylglyceride) is an ester derived from glycerol and three fatty acids. Triglycerides are the main constituents of body fat in humans and other animals, as well as vegetable fat. They are also present in the blood to enable the bidirectional transference of adipose fat and blood glucose from the liver, and are a major component of human skin oils. (Wikipedia) De novo biosynthesis of triglycerides is also known as the phosphatidic acid pathway, and it is mainly associated with the liver and adipose tissue. All membrane-localized enzymes are coloured dark green in the image. First, dihydroxyacetone phosphate (or glycerone phosphate) from glycolysis is used by the cytosolic enzyme glycerol-3-phosphate dehydrogenase [NAD(+)] to synthesize sn-glycerol 3-phosphate. Second, the mitochondrial outer membrane enzyme glycerol-3-phosphate acyltransferase esterifies an acyl-group to the sn-1 position of sn-glycerol 3-phosphate to form 1-acyl-sn-glycerol 3-phosphate (lysophosphatidic acid or LPA). The next three steps are localized to the endoplasmic reticulum membrane. The enzyme 1-acyl-sn-glycerol-3-phosphate acyltransferase converts LPA into phosphatidic acid (1,2-diacyl-sn-glycerol 3-phosphate) by esterifying an acyl-group to the sn-2 position of the glycerol backbone. Next, magnesium-dependent phosphatidate phosphatase catalyzes the conversion of phosphatidic acid into diacylglycerol. Last, the enzyme diacylglycerol O-acyltransferase synthesizes triacylglycerol from diacylglycerol and a fatty acyl-CoA.

References
PMID 18238778, PMID 21873652, PMID 16214399, PMID 8944226, PMID 24549054, PMID 7772607, PMID 14702039, PMID 17974005

Pathway: De Novo Triacylglycerol Biosynthesis TG(20:2(11Z,14Z)/20:3(8Z,11Z,14Z)/22:5(7Z,10Z,13Z,16Z,19Z)) (SMP0034710, PW035612)